Pathway: Nitrogen cycle - Dehalogenimonas sp. WBC-2
KEGG pathway dew01310
Organism: Dehalogenimonas sp. WBC-2 (Prokaryotes > Bacteria > Chloroflexota > Dehalogenimonas)
Genes are placed on KEGG's reference pathway by orthology. The organism may not use every step.
Class: Pathway map

[Reactions]
Nitrogen => Ammonia. 16 ATP + Nitrogen + 8 Reduced ferredoxin + 8 H+ + 16 H2O <=> 16 Orthophosphate + 16 ADP + 8 Oxidized ferredoxin + 2 Ammonia + Hydrogen (R05185, EC 1.18.6.1). Catalysed by nitrogenase molybdenum-iron protein alpha chain: DGWBC_0607; nitrogenase iron protein NifH: nifH (DGWBC_0610); nitrogenase molybdenum-iron protein beta chain: DGWBC_0606.

[Modules complete in this genome]
Nitrogen fixation, nitrogen => ammonia (M00175)
